m9-EX_glc_e:7.44-controlContext_Model (extrevaro/e-merlin): PHAs Metabolism
Organism: Pseudomonas putida KT2440
150 reactions and 11 genes.
The model file names no subsystems; reactions are grouped by the subsystem or pathway that their identifiers have in BiGG, VMH, KEGG or MetaCyc, so a group may be only a fragment of its pathway.

- (R)-3-Hydroxydecanoyl-[acyl-carrier protein] + Coenzyme A <=> (R)-Hydroxydecanoyl-CoA + Acyl carrier protein in the cytosol. 3 Hydroxyacyl ACPCoA Transacylase, encoded by PP_1408.
- (R)-3-Hydroxydodecanoyl-[acyl-carrier protein] + Coenzyme A <=> (R)-3-Hydroxydodecanoyl-CoA + Acyl carrier protein in the cytosol. 3 Hydroxyacyl ACPCoA Transacylase, encoded by PP_1408.
- (R)-3-hydroxy-cis-dodec-5-enoyl-[acyl-carrier protein] + Coenzyme A <=> (R)-Hydroxydodecanoyl-5-en-CoA + Acyl carrier protein in the cytosol. 3 Hydroxyacyl ACPCoA Transacylase, encoded by PP_1408.
- (R)-3-Hydroxytetradecanoyl-[acyl-carrier protein] + Coenzyme A <=> Acyl carrier protein + (R)-3-hydroxytetradecanoyl-coa in the cytosol. 3 Hydroxyacyl ACPCoA Transacylase, encoded by PP_1408.
- (R)-3-hydroxy-cis-myristol-7-eoyl-[acyl-carrier protein] + Coenzyme A <=> (R)-3-hydroxy-cis-myristol-7-eoyl-CoA + Acyl carrier protein in the cytosol. 3 Hydroxyacyl ACPCoA Transacylase, encoded by PP_1408.
- (R)-3-Hydroxyhexanoyl-[acyl-carrier protein] + Coenzyme A <=> (R)-Hydroxyhexanoyl-CoA + Acyl carrier protein in the cytosol. 3 Hydroxyacyl ACPCoA Transacylase, encoded by PP_1408.
- (R)-3-Hydroxyoctanoyl-[acyl-carrier protein] + Coenzyme A <=> Acyl carrier protein + (R)-Hydroxyoctanoyl-CoA in the cytosol. 3 Hydroxyacyl ACPCoA Transacylase, encoded by PP_1408.
- Pre existent Polyhydroxyalkanoate granule + (R)-Hydroxyoctanoyl-CoA => C80 Medium chain length aliphatic Polyhydroxyalkanoate + Coenzyme A in the cytosol. Poly  3 hydroxyalkanoate  polymerase, encoded by PP_5003 or PP_5005.
- C80 Medium chain length aliphatic Polyhydroxyalkanoate + H2O => Pre existent Polyhydroxyalkanoate granule + 3 hydroxyoctanoic acid + H+ in the cytosol. Poly 3 hydroxyalkanoate depolymerase  C80, encoded by PP_5004.
- Pre existent Polyhydroxyalkanoate granule + (R)-Hydroxydecanoyl-CoA => C100 Medium chain length aliphatic Polyhydroxyalkanote + Coenzyme A in the cytosol. Poly  3 hydroxyalkanoate  polymerase, encoded by PP_5003 or PP_5005.
- C100 Medium chain length aliphatic Polyhydroxyalkanote + H2O => Pre existent Polyhydroxyalkanoate granule + 3 hydroxydecanoic acid + H+ in the cytosol. Poly 3 hydroxyalkanoate depolymerase  C100, encoded by PP_5004.
- Pre existent Polyhydroxyalkanoate granule + 3 Hydroxy 4Z decenoyl CoA => C101 Medium chain length aliphatic Polyhydroxyalkanote + Coenzyme A in the cytosol. Poly  3 hydroxyalkanoate  polymerase, encoded by PP_5003 or PP_5005.
- C101 Medium chain length aliphatic Polyhydroxyalkanote + H2O => Pre existent Polyhydroxyalkanoate granule + 3 Hydroxy 4Z decenic acid + H+ in the cytosol. Poly 3 hydroxyalkanoate depolymerase  C101, encoded by PP_5004.
- Pre existent Polyhydroxyalkanoate granule + (R)-3-Hydroxydodecanoyl-CoA => C120 Medium chain length Polyhydroxyalkanoate + Coenzyme A in the cytosol. Poly  3 hydroxyalkanoate  polymerase, encoded by PP_5003.
- C120 Medium chain length Polyhydroxyalkanoate + H2O => Pre existent Polyhydroxyalkanoate granule + 3 Hydroxydodecanoic acid + H+ in the cytosol. Poly 3 hydroxyalkanoate depolymerase  C120, encoded by PP_5004.
- Pre existent Polyhydroxyalkanoate granule + (R)-Hydroxydodecanoyl-5-en-CoA => C121 Medium chain length Polylydroxyalkanoate + Coenzyme A in the cytosol. Poly  3 hydroxyalkanoate  polymerase, encoded by PP_5003.
- C121 Medium chain length Polylydroxyalkanoate + H2O => Pre existent Polyhydroxyalkanoate granule + 3 Hydroxydodecanoic 5 en acid + H+ in the cytosol. Poly 3 hydroxyalkanoate depolymerase  C121, encoded by PP_5004.
- Pre existent Polyhydroxyalkanoate granule + 3 hydroxy 6Z dodedecenyl CoA => C121d5 Medium chain length Polyhydroxyalkanoate + Coenzyme A in the cytosol. Poly  3 hydroxyalkanoate  polymerase, encoded by PP_5003.
- C121d5 Medium chain length Polyhydroxyalkanoate + H2O => Pre existent Polyhydroxyalkanoate granule + 3 Hydroxydodecanoic 6 en acid + H+ in the cytosol. Poly 3 hydroxyalkanoate depolymerase  C121d6, encoded by PP_5004.
- Pre existent Polyhydroxyalkanoate granule + (R)-3-hydroxytetradecanoyl-coa => C140 Medium chain length Polylydroxyalkanoate + Coenzyme A in the cytosol. Poly  3 hydroxyalkanoate  polymerase, encoded by PP_5003.
- C140 Medium chain length Polylydroxyalkanoate + H2O => 3 Hydroxytetradecanoic acid + Pre existent Polyhydroxyalkanoate granule + H+ in the cytosol. Poly 3 hydroxyalkanoate depolymerase  C140, encoded by PP_5004.
- Pre existent Polyhydroxyalkanoate granule + (R)-3-hydroxy-cis-myristol-7-eoyl-CoA => C141 Medium chain length Polyhydroxyalkanoate + Coenzyme A in the cytosol. Poly  3 hydroxyalkanoate  polymerase, encoded by PP_5003.
- C141 Medium chain length Polyhydroxyalkanoate + H2O => Pre existent Polyhydroxyalkanoate granule + 3 hydroxy cis myristol 7 en + H+ in the cytosol. Poly 3 hydroxyalkanoate depolymerase  C141, encoded by PP_5004.
- 3 hydroxy 5Z tetradecenyl CoA + Pre existent Polyhydroxyalkanoate granule => C141 Medium chain length Polyhydroxyalkanoate cis 5 + Coenzyme A in the cytosol. Poly  3 hydroxyalkanoate  polymerase, encoded by PP_5003.
- C141 Medium chain length Polyhydroxyalkanoate cis 5 + H2O => 3 hydroxy 5Z tetradecenic acid + Pre existent Polyhydroxyalkanoate granule + H+ in the cytosol. Poly 3 hydroxyalkanoate depolymerase  C141, encoded by PP_5004.
- 3 hydroxy 5Z 8Z tetradecedienyl CoA + Pre existent Polyhydroxyalkanoate granule => C142 Medium chain length Polyhydroxyalkanoate + Coenzyme A in the cytosol. Poly  3 hydroxyalkanoate  polymerase, encoded by PP_5003.
- C142 Medium chain length Polyhydroxyalkanoate + H2O => 3 hydroxy 5Z 8Z tetradecedienic acid + Pre existent Polyhydroxyalkanoate granule + H+ in the cytosol. Poly 3 hydroxyalkanoate depolymerase  C142, encoded by PP_5004.
- Pre existent Polyhydroxyalkanoate granule + (R)-Hydroxyhexanoyl-CoA => C60 Medium chain length aliphatic Polyhydroxyalkanoate + Coenzyme A in the cytosol. Poly  3 hydroxyalkanoate  polymerase, encoded by PP_5003 or PP_5005.
- C60 Medium chain length aliphatic Polyhydroxyalkanoate + H2O => Pre existent Polyhydroxyalkanoate granule + 3 hydroxyhexanoic acid + H+ in the cytosol. Poly 3 hydroxyalkanoate depolymerase  C60, encoded by PP_5004.
- (R)-3-Hydroxybutyryl-CoA + Pre existent Polyhydroxyalkanoate granule => C40 Medium chain length aliphatic Polyhydroxyalcanoate + Coenzyme A in the cytosol. Poly  3 hydroxyalkanoate  polymerase  R 3 Hydroxybutanoyl CoA, encoded by PP_5003 or PP_5005.
- C40 Medium chain length aliphatic Polyhydroxyalcanoate + H2O => Pre existent Polyhydroxyalkanoate granule + (R)-3-Hydroxybutanoate + H+ in the cytosol. Poly 3 hydroxyalkanoate depolymerase  C40, encoded by PP_5004.
- 3 Hydroxpypentoyl CoA + Pre existent Polyhydroxyalkanoate granule => C50 Medium chain length aliphatic Polyhydroxyalkanoate + Coenzyme A in the cytosol. Poly  3 hydroxyalkanoate  polymerase  R 3 Hydroxypentanoyl CoA, encoded by PP_5003 or PP_5005.
- C50 Medium chain length aliphatic Polyhydroxyalkanoate + H2O => Pre existent Polyhydroxyalkanoate granule + 3 Hydroxypentanoic acid + H+ in the cytosol. Poly 3 hydroxyalkanoate depolymerase  C50, encoded by PP_5004.
- Pre existent Polyhydroxyalkanoate granule + 3 Hydroxyheptanoyl CoA => C70 Medium chain length aliphatic Polyhydroxyalkanoate + Coenzyme A in the cytosol. Poly  3 hydroxyalkanoate  polymerase  R 3 Hydroxyheptanoyl CoA, encoded by PP_5003 or PP_5005.
- C70 Medium chain length aliphatic Polyhydroxyalkanoate + H2O => Pre existent Polyhydroxyalkanoate granule + 3 hydroxyheptanoic acid + H+ in the cytosol. Poly 3 hydroxyalkanoate depolymerase  C70, encoded by PP_5004.
- Pre existent Polyhydroxyalkanoate granule + 3 Hydroxynonanoyl CoA => C90 Medium chain length aliphatic Polyhydroxyalkanoate + Coenzyme A in the cytosol. Poly  3 hydroxyalkanoate  polymerase  R 3 Hydroxynonanoyl CoA, encoded by PP_5003 or PP_5005.
- C90 Medium chain length aliphatic Polyhydroxyalkanoate + H2O => Pre existent Polyhydroxyalkanoate granule + 3 hydroxynonanoic acid + H+ in the cytosol. Poly 3 hydroxyalkanoate depolymerase  C90, encoded by PP_5004.
- Pre existent Polyhydroxyalkanoate granule + 3 Hydroxyphenyldecanoyl CoA => C100 Medium chain length phenyl Polyhydroxyalkanoate + Coenzyme A in the cytosol. Poly  3 hydroxyalkanoate  polymerase  R 3 Hydroxyphenyldecanoyl CoA, encoded by PP_5003.
- C100 Medium chain length phenyl Polyhydroxyalkanoate + H2O => Pre existent Polyhydroxyalkanoate granule + 3 Hydroxy 10 phenyldecanoic acid + H+ in the cytosol. Poly 3 hydroxyalkanoate depolymerase  Phenyl C100, encoded by PP_5004.
- Pre existent Polyhydroxyalkanoate granule + 3 Hydroxyphenylbutanoyl CoA => C40 Medium chain length phenyl Polyhydroxyalkanoate + Coenzyme A in the cytosol. Poly  3 hydroxyalkanoate  polymerase  R 3 Hydroxyphenylbutyryl CoA, encoded by PP_5003.
- C40 Medium chain length phenyl Polyhydroxyalkanoate + H2O => Pre existent Polyhydroxyalkanoate granule + 3 Hydroxyphenylbutanoic acid + H+ in the cytosol. Poly 3 hydroxyalkanoate depolymerase  Phenyl C40, encoded by PP_5004.
- Pre existent Polyhydroxyalkanoate granule + 3 Hydroxyphenylpentanoyl CoA => C50 Medium chaing length phenyl Polyhydroxyalkanoate + Coenzyme A in the cytosol. Poly  3 hydroxyalkanoate  polymerase  R 3 Hydroxyphenylpentanoyl CoA, encoded by PP_5003 or PP_5005.
- C50 Medium chaing length phenyl Polyhydroxyalkanoate + H2O => Pre existent Polyhydroxyalkanoate granule + 3 Hydroxy 5 phenylpentanoic acic + H+ in the cytosol. Poly 3 hydroxyalkanoate depolymerase  Phenyl C50, encoded by PP_5004.
- Pre existent Polyhydroxyalkanoate granule + 3 Hydroxyphenylhexanoyl CoA => C60 Medium chaing length phenyl Polyhydroxyalkanoate + Coenzyme A in the cytosol. Poly  3 hydroxyalkanoate  polymerase  R 3 Hydroxyphenylhexanoyl CoA, encoded by PP_5003.
- C60 Medium chaing length phenyl Polyhydroxyalkanoate + H2O => Pre existent Polyhydroxyalkanoate granule + 3 Hydroxy 6 phenylhexanoic acid + H+ in the cytosol. Poly 3 hydroxyalkanoate depolymerase  Phenyl C60, encoded by PP_5004.
- Pre existent Polyhydroxyalkanoate granule + 3 Hydroxyphenylheptanoyl CoA => C70 Medium chain length phenyl Polyhydroxyalkanoate + Coenzyme A in the cytosol. Poly  3 hydroxyalkanoate  polymerase  R 3 Hydroxyphenylheptanoyl CoA, encoded by PP_5003.
- C70 Medium chain length phenyl Polyhydroxyalkanoate + H2O => Pre existent Polyhydroxyalkanoate granule + 3 Hydroxy 7 phenylheptanoic acid + H+ in the cytosol. Poly 3 hydroxyalkanoate depolymerase  Phenyl C70, encoded by PP_5004.
- Pre existent Polyhydroxyalkanoate granule + 3 Hydroxyphenyloctanoyl CoA => C80 Medium chain length phenyl Polyhydroxyalkanoate + Coenzyme A in the cytosol. Poly  3 hydroxyalkanoate  polymerase  R 3 Hydroxyphenyloctanoyl CoA, encoded by PP_5003.
- C80 Medium chain length phenyl Polyhydroxyalkanoate + H2O => Pre existent Polyhydroxyalkanoate granule + 3 Hydroxy 8 phenyloctanoic acid + H+ in the cytosol. Poly 3 hydroxyalkanoate depolymerase  Phenyl C80, encoded by PP_5004.
- Pre existent Polyhydroxyalkanoate granule + 3 Hydroxyphenylnonanoyl CoA => C90 Medium chain length phenyl Polyhydroxyalkanoate + Coenzyme A in the cytosol. Poly  3 hydroxyalkanoate  polymerase  R 3 Hydroxyphenylnonanoyl CoA, encoded by PP_5003.
- C90 Medium chain length phenyl Polyhydroxyalkanoate + H2O => Pre existent Polyhydroxyalkanoate granule + 3 Hydroxy 9 phenylnonanoic acid + H+ in the cytosol. Poly 3 hydroxyalkanoate depolymerase  Phenyl C90, encoded by PP_5004.
- Pre existent Polyhydroxyalkanoate granule + 3 Hydroxy 4 acetylthiobutanyl CoA => C40 Medium chain length acetylthio Polyhydroxyalkanoate + Coenzyme A in the cytosol. Poly  3 hydroxyalkanoate  polymerase  R 3 Hydroxyacetylthiobutanoyl CoA, encoded by PP_5003 or PP_5005.
- C40 Medium chain length acetylthio Polyhydroxyalkanoate + H2O => Pre existent Polyhydroxyalkanoate granule + 3 Hydroxy 4 acetylthiobutanoic acid + H+ in the cytosol. Poly 3 hydroxyalkanoate depolymerase  Acetylthio C40, encoded by PP_5004.
- Pre existent Polyhydroxyalkanoate granule + 3 Hydroxy 6 acetylthiohexanoyl CoA => C60 Medium chain length acetylthio Polyhydroxyalkanoate + Coenzyme A in the cytosol. Poly  3 hydroxyalkanoate  polymerase  R 3 Hydroxyacetylthiohexanoyl CoA, encoded by PP_5003 or PP_5005.
- C60 Medium chain length acetylthio Polyhydroxyalkanoate + H2O => Pre existent Polyhydroxyalkanoate granule + 3 Hydroxy 6acetylthiohexanoic acid + H+ in the cytosol. Poly 3 hydroxyalkanoate depolymerase  Acetylthio C60, encoded by PP_5004.
- 3 Hydroxy 6acetylthiohexanoic acid + ATP C10H12N5O13P3 + Coenzyme A => 3 Hydroxy 6 acetylthiohexanoyl CoA + AMP C10H12N5O7P + Diphosphate in the cytosol. R 3 Hydroxyacid Acyl CoA Synthetase  Acetylthio C60, encoded by PP_4549 or PP_4550.
- 3 Hydroxy 6 acetylthiohexanoyl CoA <=> 6 acetylthiohex 2 enoyl CoA + H2O in the cytosol. 3 hydroxyacyl Coa dehydratase   3R  3 hydroxy 6 acetylthiohexanoyl CoA, encoded by PP_4552 or PP_4817.
- 3 Hydroxy 6 acetylthiohexanoyl CoA + H2O => 3 Hydroxy 6acetylthiohexanoic acid + Coenzyme A + H+ in the cytosol. R hydroxy acetylthio acyl CoA thioesterase  Acetylthio C60, encoded by PP_4762.
- 3 Oxo 6 acetylthiohexanoyl CoA + H+ + Nicotinamide adenine dinucleotide phosphate - reduced <=> 3 Hydroxy 6 acetylthiohexanoyl CoA + Nicotinamide adenine dinucleotide phosphate in the cytosol. R  Hydroxyacyl CoANADP oxidoreductase, encoded by PP_1914.
- 3 Hydroxy 4 acetylthiobutanoic acid + ATP C10H12N5O13P3 + Coenzyme A => 3 Hydroxy 4 acetylthiobutanyl CoA + AMP C10H12N5O7P + Diphosphate in the cytosol. R 3 Hydroxyacid Acyl CoA Synthetase  Acetylthio C40, encoded by PP_4549 or PP_4550.
- 3 Hydroxy 4 acetylthiobutanyl CoA <=> 4 acetylthiobut 2 enoyl CoA + H2O in the cytosol. 3 hydroxyacyl Coa dehydratase   3R  3 hydroxy 4 acetylthiobutanoyl CoA, encoded by PP_4817.
- 3 Hydroxy 4 acetylthiobutanyl CoA + H2O => 3 Hydroxy 4 acetylthiobutanoic acid + Coenzyme A + H+ in the cytosol. R hydroxy acetylthio acyl CoA thioesterase  Acetylthio C40, encoded by PP_4762.
- 3 Hydroxy 9 phenylnonanoic acid + ATP C10H12N5O13P3 + Coenzyme A => 3 Hydroxyphenylnonanoyl CoA + AMP C10H12N5O7P + Diphosphate in the cytosol. R 3 Hydroxyacid Acyl CoA Synthetase  Phenyl C90, encoded by PP_4549 or PP_4550.
- 3 Hydroxyphenylnonanoyl CoA <=> H2O + Phenyl nona 2 enoyl CoA in the cytosol. 3 hydroxyacyl Coa dehydratase   3R  3 hydroxyphenylnonanoyl CoA, encoded by PP_4552 or PP_4817.
- 3 Hydroxyphenylnonanoyl CoA + H2O => 3 Hydroxy 9 phenylnonanoic acid + Coenzyme A + H+ in the cytosol. R hydroxy phenyl acyl CoA thioesterase  Phenyl C90, encoded by PP_4762.
- 3 Oxophenylnonanoyl CoA + H+ + Nicotinamide adenine dinucleotide phosphate - reduced <=> 3 Hydroxyphenylnonanoyl CoA + Nicotinamide adenine dinucleotide phosphate in the cytosol. R  Hydroxyacyl CoANADP oxidoreductase, encoded by PP_1914.
- 3 Hydroxy 8 phenyloctanoic acid + ATP C10H12N5O13P3 + Coenzyme A => 3 Hydroxyphenyloctanoyl CoA + AMP C10H12N5O7P + Diphosphate in the cytosol. R 3 Hydroxyacid Acyl CoA Synthetase  Phenyl C80, encoded by PP_4549 or PP_4550.
- 3 Hydroxyphenyloctanoyl CoA <=> H2O + Phenyl octa 2 enoyl CoA in the cytosol. 3 hydroxyacyl Coa dehydratase   3R  3 hydroxyphenyloctanoyl CoA, encoded by PP_4552 or PP_4817.
- 3 Hydroxyphenyloctanoyl CoA + H2O => 3 Hydroxy 8 phenyloctanoic acid + Coenzyme A + H+ in the cytosol. R hydroxy phenyl acyl CoA thioesterase  Phenyl C80, encoded by PP_4762.
- 3 Oxophenyloctanoyl CoA + H+ + Nicotinamide adenine dinucleotide phosphate - reduced <=> 3 Hydroxyphenyloctanoyl CoA + Nicotinamide adenine dinucleotide phosphate in the cytosol. R  Hydroxyacyl CoANADP oxidoreductase, encoded by PP_1914.
- 3 Hydroxy 7 phenylheptanoic acid + ATP C10H12N5O13P3 + Coenzyme A => 3 Hydroxyphenylheptanoyl CoA + AMP C10H12N5O7P + Diphosphate in the cytosol. R 3 Hydroxyacid Acyl CoA Synthetase  Phenyl C70, encoded by PP_4549 or PP_4550.
- 3 Hydroxyphenylheptanoyl CoA <=> H2O + Phenyl hepta 2 enoyl CoA in the cytosol. 3 hydroxyacyl Coa dehydratase   3R  3 hydroxyphenylheptanoyl CoA, encoded by PP_4552 or PP_4817.
- 3 Hydroxyphenylheptanoyl CoA + H2O => 3 Hydroxy 7 phenylheptanoic acid + Coenzyme A + H+ in the cytosol. R hydroxy phenyl acyl CoA thioesterase  Phenyl C70, encoded by PP_4762.
- 3 Oxophenylheptanoyl CoA + H+ + Nicotinamide adenine dinucleotide phosphate - reduced <=> 3 Hydroxyphenylheptanoyl CoA + Nicotinamide adenine dinucleotide phosphate in the cytosol. R  Hydroxyacyl CoANADP oxidoreductase, encoded by PP_1914.
- 3 Hydroxy 6 phenylhexanoic acid + ATP C10H12N5O13P3 + Coenzyme A => 3 Hydroxyphenylhexanoyl CoA + AMP C10H12N5O7P + Diphosphate in the cytosol. R 3 Hydroxyacid Acyl CoA Synthetase  Phenyl C60, encoded by PP_4549 or PP_4550.
- 3 Hydroxyphenylhexanoyl CoA <=> H2O + Phenyl hexa 2 enoyl CoA in the cytosol. 3 hydroxyacyl Coa dehydratase   3R  3 hydroxyphenylhexanoyl CoA, encoded by PP_4552 or PP_4817.
- 3 Hydroxyphenylhexanoyl CoA + H2O => 3 Hydroxy 6 phenylhexanoic acid + Coenzyme A + H+ in the cytosol. R hydroxy phenyl acyl CoA thioesterase  Phenyl C60, encoded by PP_4762.
- 3 Oxophenylhexanoyl CoA + H+ + Nicotinamide adenine dinucleotide phosphate - reduced <=> 3 Hydroxyphenylhexanoyl CoA + Nicotinamide adenine dinucleotide phosphate in the cytosol. R  Hydroxyacyl CoANADP oxidoreductase, encoded by PP_1914.
- 3 Hydroxy 5 phenylpentanoic acic + ATP C10H12N5O13P3 + Coenzyme A => 3 Hydroxyphenylpentanoyl CoA + AMP C10H12N5O7P + Diphosphate in the cytosol. R 3 Hydroxyacid Acyl CoA Synthetase  Phenyl C50, encoded by PP_4549 or PP_4550.
- 3 Hydroxyphenylpentanoyl CoA <=> H2O + Phenyl pent 2 enoyl CoA in the cytosol. 3 hydroxyacyl Coa dehydratase   3R  3 hydroxyphenylpentanoyl CoA, encoded by PP_4552 or PP_4817.
- 3 Hydroxyphenylpentanoyl CoA + H2O => 3 Hydroxy 5 phenylpentanoic acic + Coenzyme A + H+ in the cytosol. R hydroxy phenyl acyl CoA thioesterase  Phenyl C50, encoded by PP_4762.
- 3 Oxophenylpentanoyl CoA + H+ + Nicotinamide adenine dinucleotide phosphate - reduced <=> 3 Hydroxyphenylpentanoyl CoA + Nicotinamide adenine dinucleotide phosphate in the cytosol. R  Hydroxyacyl CoANADP oxidoreductase, encoded by PP_1914.
- 3 Hydroxyphenylbutanoic acid + ATP C10H12N5O13P3 + Coenzyme A => 3 Hydroxyphenylbutanoyl CoA + AMP C10H12N5O7P + Diphosphate in the cytosol. R 3 Hydroxyacid Acyl CoA Synthetase  Phenyl C40, encoded by PP_4549 or PP_4550.
- 3 Hydroxyphenylbutanoyl CoA <=> H2O + 4 Phenyl but 2 enoyl CoA in the cytosol. 3 hydroxyacyl Coa dehydratase   3R  3 hydroxyphenylbutanoyl CoA, encoded by PP_4817.
- 3 Hydroxyphenylbutanoyl CoA + H2O => 3 Hydroxyphenylbutanoic acid + Coenzyme A + H+ in the cytosol. R hydroxy phenyl acyl CoA thioesterase  Phenyl C40, encoded by PP_4762.
- 3 Oxophenylbutanoyl CoA + H+ + Nicotinamide adenine dinucleotide phosphate - reduced <=> 3 Hydroxyphenylbutanoyl CoA + Nicotinamide adenine dinucleotide phosphate in the cytosol. R  Hydroxyacyl CoANADP oxidoreductase, encoded by PP_1914.
- 3 Hydroxy 10 phenyldecanoic acid + ATP C10H12N5O13P3 + Coenzyme A => 3 Hydroxyphenyldecanoyl CoA + AMP C10H12N5O7P + Diphosphate in the cytosol. R 3 Hydroxyacid Acyl CoA Synthetase  Phenyl C100, encoded by PP_4549 or PP_4550.
- 3 Hydroxyphenyldecanoyl CoA <=> H2O + Phenyl deca 2 enoyl CoA in the cytosol. 3 hydroxyacyl Coa dehydratase   3R  3 hydroxyphenyldecanoyl CoA, encoded by PP_4817.
- 3 Hydroxyphenyldecanoyl CoA + H2O => 3 Hydroxy 10 phenyldecanoic acid + Coenzyme A + H+ in the cytosol. R hydroxy phenyl acyl CoA thioesterase  Phenyl C100, encoded by PP_4762.
- 3 Oxophenyldecanoyl CoA + H+ + Nicotinamide adenine dinucleotide phosphate - reduced <=> 3 Hydroxyphenyldecanoyl CoA + Nicotinamide adenine dinucleotide phosphate in the cytosol. R  Hydroxyacyl CoANADP oxidoreductase, encoded by PP_1914.
- 3 hydroxynonanoic acid + ATP C10H12N5O13P3 + Coenzyme A => 3 Hydroxynonanoyl CoA + AMP C10H12N5O7P + Diphosphate in the cytosol. R 3 Hydroxyacid Acyl CoA Synthetase  C90, encoded by PP_0763 or PP_4549 or PP_4550.
- 3 Hydroxynonanoyl CoA <=> H2O + Nona 2 enoyl CoA in the cytosol. 3 hydroxyacyl Coa dehydratase   3R  3 hydroxynonanoyl CoA, encoded by PP_4552 or PP_4817.
- 3 Hydroxynonanoyl CoA + H2O => 3 hydroxynonanoic acid + Coenzyme A + H+ in the cytosol. R hydroxy acyl CoA thioesterase  C90, encoded by PP_4762.
- 3 Oxononanoyl CoA + H+ + Nicotinamide adenine dinucleotide phosphate - reduced <=> 3 Hydroxynonanoyl CoA + Nicotinamide adenine dinucleotide phosphate in the cytosol. 3R  3 Hydroxyacyl CoANADP oxidoreductase, encoded by PP_1914.
- 3 hydroxyheptanoic acid + ATP C10H12N5O13P3 + Coenzyme A => 3 Hydroxyheptanoyl CoA + AMP C10H12N5O7P + Diphosphate in the cytosol. R 3 Hydroxyacid Acyl CoA Synthetase  C70, encoded by PP_0763 or PP_4549 or PP_4550.
- 3 Hydroxyheptanoyl CoA <=> H2O + Hep 2 enoyl CoA in the cytosol. 3 hydroxyacyl Coa dehydratase   3R  3 hydroxyheptanoyl CoA, encoded by PP_4552 or PP_4817.
- 3 Hydroxyheptanoyl CoA + H2O => 3 hydroxyheptanoic acid + Coenzyme A + H+ in the cytosol. R hydroxy acyl CoA thioesterase  C70, encoded by PP_4762.
- 3 oxoheptanoyl CoA + H+ + Nicotinamide adenine dinucleotide phosphate - reduced <=> 3 Hydroxyheptanoyl CoA + Nicotinamide adenine dinucleotide phosphate in the cytosol. 3R  3 Hydroxyacyl CoANADP oxidoreductase, encoded by PP_1914.
- 3 Hydroxypentanoic acid + ATP C10H12N5O13P3 + Coenzyme A => 3 Hydroxpypentoyl CoA + AMP C10H12N5O7P + Diphosphate in the cytosol. R 3 Hydroxyacid Acyl CoA Synthetase  C50, encoded by PP_0763 or PP_4549 or PP_4550.
- 3 Hydroxpypentoyl CoA <=> H2O + Pent-2-enoyl-CoA in the cytosol. 3 hydroxyacyl Coa dehydratase   3R  3 hydroxypentanoyl CoA, encoded by PP_4552 or PP_4817.
- 3 Hydroxpypentoyl CoA + H2O => 3 Hydroxypentanoic acid + Coenzyme A + H+ in the cytosol. R hydroxy acyl CoA thioesterase  C50, encoded by PP_4762.
- ATP C10H12N5O13P3 + (R)-3-Hydroxybutanoate + Coenzyme A => (R)-3-Hydroxybutyryl-CoA + AMP C10H12N5O7P + Diphosphate in the cytosol. R 3 Hydroxyacid Acyl CoA Synthetase  C40, encoded by PP_0763 or PP_4549 or PP_4550.
- 3 hydroxyhexanoic acid + ATP C10H12N5O13P3 + Coenzyme A => (R)-Hydroxyhexanoyl-CoA + AMP C10H12N5O7P + Diphosphate in the cytosol. R 3 Hydroxyacid Acyl CoA Synthetase  C60, encoded by PP_0763 or PP_4549 or PP_4550.
- (R)-Hydroxyhexanoyl-CoA <=> H2O + Trans-Hex-2-enoyl-CoA in the cytosol. 3 hydroxyacyl Coa dehydratase   3R  3 hydroxyhexanoyl CoA, encoded by PP_4552 or PP_4817.
- (R)-Hydroxyhexanoyl-CoA + H2O => 3 hydroxyhexanoic acid + Coenzyme A + H+ in the cytosol. R hydroxy acyl CoA thioesterase  C60, encoded by PP_4762.
- 3-Oxohexanoyl-CoA + H+ + Nicotinamide adenine dinucleotide phosphate - reduced <=> (R)-Hydroxyhexanoyl-CoA + Nicotinamide adenine dinucleotide phosphate in the cytosol. 3R  3 Hydroxyacyl CoANADP oxidoreductase (EC 1.1.1.36), encoded by PP_1914.
- 3 hydroxy 5Z 8Z tetradecedienic acid + ATP C10H12N5O13P3 + Coenzyme A => 3 hydroxy 5Z 8Z tetradecedienyl CoA + AMP C10H12N5O7P + Diphosphate in the cytosol. R 3 Hydroxyacid Acyl CoA Synthetase  C142, encoded by PP_0763 or PP_4549 or PP_4550.
- 3 hydroxy 5Z 8Z tetradecedienyl CoA <=> H2O + Trans cis cis tetradec 2 5 8 trienoyl CoA in the cytosol. 3 hydroxyacyl Coa dehydratase   3R  3 hydroxy 5Z 8Z  tetradecedienyl CoA, encoded by PP_4817.
- 3 hydroxy 5Z 8Z tetradecedienyl CoA + H2O => 3 hydroxy 5Z 8Z tetradecedienic acid + Coenzyme A + H+ in the cytosol. R hydroxy acyl CoA thioesterase  C142, encoded by PP_4762.
- 3 oxo 5Z 8Z tetradec dienyl CoA + H+ + Nicotinamide adenine dinucleotide phosphate - reduced <=> 3 hydroxy 5Z 8Z tetradecedienyl CoA + Nicotinamide adenine dinucleotide phosphate in the cytosol. R  Hydroxyacyl CoANADP oxidoreductase, encoded by PP_1914.
- 3 hydroxy 5Z tetradecenic acid + ATP C10H12N5O13P3 + Coenzyme A => 3 hydroxy 5Z tetradecenyl CoA + AMP C10H12N5O7P + Diphosphate in the cytosol. R 3 Hydroxyacid Acyl CoA Synthetase  C141, encoded by PP_0763 or PP_4549 or PP_4550.
- 3 hydroxy 5Z tetradecenyl CoA <=> H2O + Trans cis tetradeca 2 5 dienoyl CoA in the cytosol. 3 hydroxyacyl Coa dehydratase   3R  3 hydroxy  5Z  tetradecenyl CoA, encoded by PP_4817.
- 3 hydroxy 5Z tetradecenyl CoA + H2O => 3 hydroxy 5Z tetradecenic acid + Coenzyme A + H+ in the cytosol. R hydroxy acyl CoA thioesterase  C141, encoded by PP_4762.
- 3 oxo 5Z tetradecenyl CoA + H+ + Nicotinamide adenine dinucleotide phosphate - reduced <=> 3 hydroxy 5Z tetradecenyl CoA + Nicotinamide adenine dinucleotide phosphate in the cytosol. R  Hydroxyacyl CoANADP oxidoreductase, encoded by PP_1914.
- 3 hydroxy cis myristol 7 en + ATP C10H12N5O13P3 + Coenzyme A => (R)-3-hydroxy-cis-myristol-7-eoyl-CoA + AMP C10H12N5O7P + Diphosphate in the cytosol. R 3 Hydroxyacid Acyl CoA Synthetase  C141, encoded by PP_0763 or PP_4549 or PP_4550.
- (R)-3-hydroxy-cis-myristol-7-eoyl-CoA <=> H2O + Trans cis tetradeca 2 7 dienoyl CoA in the cytosol. 3 hydroxyacyl Coa dehydratase   3R  3 hydroxy  7Z  tetradecenyl CoA, encoded by PP_4817.
- (R)-3-hydroxy-cis-myristol-7-eoyl-CoA + H2O => 3 hydroxy cis myristol 7 en + Coenzyme A + H+ in the cytosol. R hydroxy acyl CoA thioesterase  C141, encoded by PP_4762.
- 3 oxo 7Z tetradecenyl CoA + H+ + Nicotinamide adenine dinucleotide phosphate - reduced <=> (R)-3-hydroxy-cis-myristol-7-eoyl-CoA + Nicotinamide adenine dinucleotide phosphate in the cytosol. R  Hydroxyacyl CoANADP oxidoreductase, encoded by PP_1914.
- 3 Hydroxytetradecanoic acid + ATP C10H12N5O13P3 + Coenzyme A => (R)-3-hydroxytetradecanoyl-coa + AMP C10H12N5O7P + Diphosphate in the cytosol. R 3 Hydroxyacid Acyl CoA Synthetase  C140, encoded by PP_0763 or PP_4549 or PP_4550.
- (R)-3-hydroxytetradecanoyl-coa <=> H2O + Trans-Tetradec-2-enoyl-CoA in the cytosol. 3 hydroxyacyl Coa dehydratase   3R  3 hydroxytetradecanoyl CoA, encoded by PP_4817.
- (R)-3-hydroxytetradecanoyl-coa + H2O => 3 Hydroxytetradecanoic acid + Coenzyme A + H+ in the cytosol. R hydroxy acyl CoA thioesterase  C140, encoded by PP_4762.
- 3-Oxotetradecanoyl-CoA + H+ + Nicotinamide adenine dinucleotide phosphate - reduced <=> (R)-3-hydroxytetradecanoyl-coa + Nicotinamide adenine dinucleotide phosphate in the cytosol. 3R  3 Hydroxyacyl CoANADP oxidoreductase (EC 1.1.1.36), encoded by PP_1914.
- 3 Hydroxydodecanoic 6 en acid + ATP C10H12N5O13P3 + Coenzyme A => 3 hydroxy 6Z dodedecenyl CoA + AMP C10H12N5O7P + Diphosphate in the cytosol. R 3 Hydroxyacid Acyl CoA Synthetase  C121d6, encoded by PP_0763 or PP_4549 or PP_4550.
- 3 hydroxy 6Z dodedecenyl CoA <=> Trans cis dodedec 2 6 dienoyl CoA + H2O in the cytosol. 3 hydroxyacyl Coa dehydratase   R  3 hydroxy  6Z  dodedecenyl CoA, encoded by PP_4817.
- 3 hydroxy 6Z dodedecenyl CoA + H2O => 3 Hydroxydodecanoic 6 en acid + Coenzyme A + H+ in the cytosol. R hydroxy acyl CoA thioesterase  C121d6, encoded by PP_4762.
- 3 oxo 6Z dodedecenyl CoA + H+ + Nicotinamide adenine dinucleotide phosphate - reduced <=> 3 hydroxy 6Z dodedecenyl CoA + Nicotinamide adenine dinucleotide phosphate in the cytosol. R  Hydroxyacyl CoANADP oxidoreductase, encoded by PP_1914.
- 3 Hydroxydodecanoic 5 en acid + ATP C10H12N5O13P3 + Coenzyme A => (R)-Hydroxydodecanoyl-5-en-CoA + AMP C10H12N5O7P + Diphosphate in the cytosol. R 3 Hydroxyacid Acyl CoA Synthetase  C121, encoded by PP_0763 or PP_4549 or PP_4550.
- (R)-Hydroxydodecanoyl-5-en-CoA <=> Trans cis dodedeca 2 5 dienoyl CoA + H2O in the cytosol. 3 hydroxyacyl Coa dehydratase   3R  3 hydroxy  5Z  dodedecenyl CoA, encoded by PP_4817.
- (R)-Hydroxydodecanoyl-5-en-CoA + H2O => 3 Hydroxydodecanoic 5 en acid + Coenzyme A + H+ in the cytosol. R hydroxy acyl CoA thioesterase  C121, encoded by PP_4762.
- 3 oxo 5Z dodedecenyl CoA + H+ + Nicotinamide adenine dinucleotide phosphate - reduced <=> (R)-Hydroxydodecanoyl-5-en-CoA + Nicotinamide adenine dinucleotide phosphate in the cytosol. R  Hydroxyacyl CoANADP oxidoreductase, encoded by PP_1914.
- 3 Hydroxydodecanoic acid + ATP C10H12N5O13P3 + Coenzyme A => (R)-3-Hydroxydodecanoyl-CoA + AMP C10H12N5O7P + Diphosphate in the cytosol. R 3 Hydroxyacid Acyl CoA Synthetase  C120, encoded by PP_0763 or PP_4549 or PP_4550.
- (R)-3-Hydroxydodecanoyl-CoA <=> Trans-Dodec-2-enoyl-CoA + H2O in the cytosol. 3 hydroxyacyl Coa dehydratase   3R  3 hydroxydodecanoyl CoA, encoded by PP_4817.
- (R)-3-Hydroxydodecanoyl-CoA + H2O => 3 Hydroxydodecanoic acid + Coenzyme A + H+ in the cytosol. R hydroxy acyl CoA thioesterase  C120, encoded by PP_4762.
- 3-Oxododecanoyl-CoA + H+ + Nicotinamide adenine dinucleotide phosphate - reduced <=> (R)-3-Hydroxydodecanoyl-CoA + Nicotinamide adenine dinucleotide phosphate in the cytosol. R  Hydroxyacyl CoANADP oxidoreductase, encoded by PP_1914.
- 3 Hydroxy 4Z decenic acid + ATP C10H12N5O13P3 + Coenzyme A => 3 Hydroxy 4Z decenoyl CoA + AMP C10H12N5O7P + Diphosphate in the cytosol. R 3 Hydroxyacid Acyl CoA Synthetase  C101, encoded by PP_0763 or PP_4549 or PP_4550.
- 3 Hydroxy 4Z decenoyl CoA <=> 2 trans 4 cis decadienoyl CoA + H2O in the cytosol. 3 hydroxyacyl Coa dehydratase   R  3 hydroxy  4Z  decenyl CoA, encoded by PP_4817.
- 3 Hydroxy 4Z decenoyl CoA + H2O => 3 Hydroxy 4Z decenic acid + Coenzyme A + H+ in the cytosol. R hydroxy phenyl acyl CoA thioesterase  C101, encoded by PP_4762.
- 3 oxo 4Z decenoyl CoA + H+ + Nicotinamide adenine dinucleotide phosphate - reduced <=> 3 Hydroxy 4Z decenoyl CoA + Nicotinamide adenine dinucleotide phosphate in the cytosol. 3R  3 Hydroxyacyl CoANADP oxidoreductase, encoded by PP_1914.
- 3 hydroxydecanoic acid + ATP C10H12N5O13P3 + Coenzyme A => (R)-Hydroxydecanoyl-CoA + AMP C10H12N5O7P + Diphosphate in the cytosol. R 3 Hydroxyacid Acyl CoA Synthetase  C100, encoded by PP_0763 or PP_4549 or PP_4550.
- (R)-Hydroxydecanoyl-CoA <=> Trans-Dec-2-enoyl-CoA + H2O in the cytosol. 3 hydroxyacyl Coa dehydratase   3R  3 hydroxydecanoyl CoA, encoded by PP_4817.
- (R)-Hydroxydecanoyl-CoA + H2O => 3 hydroxydecanoic acid + Coenzyme A + H+ in the cytosol. R hydroxy acyl CoA thioesterase  C100, encoded by PP_4762.
- 3-Oxodecanoyl-CoA + H+ + Nicotinamide adenine dinucleotide phosphate - reduced <=> (R)-Hydroxydecanoyl-CoA + Nicotinamide adenine dinucleotide phosphate in the cytosol. 3R  3 Hydroxyacyl CoANADP oxidoreductase (EC 1.1.1.36), encoded by PP_1914.
- 3 hydroxyoctanoic acid + ATP C10H12N5O13P3 + Coenzyme A => (R)-Hydroxyoctanoyl-CoA + AMP C10H12N5O7P + Diphosphate in the cytosol. R 3 Hydroxyacid Acyl CoA Synthetase  C80, encoded by PP_0763 or PP_4549 or PP_4550.
- (R)-Hydroxyoctanoyl-CoA <=> H2O + Trans-Oct-2-enoyl-CoA in the cytosol. 3 hydroxyacyl Coa dehydratase   3R  3 hydroxyoctanoyl CoA, encoded by PP_4552 or PP_4817.
- (R)-Hydroxyoctanoyl-CoA + H2O => 3 hydroxyoctanoic acid + Coenzyme A + H+ in the cytosol. R hydroxy acyl CoA thioesterase  C80, encoded by PP_4762.
- 3-Oxooctanoyl-CoA + H+ + Nicotinamide adenine dinucleotide phosphate - reduced <=> (R)-Hydroxyoctanoyl-CoA + Nicotinamide adenine dinucleotide phosphate in the cytosol. 3R  3 Hydroxyacyl CoANADP oxidoreductase (EC 1.1.1.36), encoded by PP_1914.
- 3 Hydroxy 4 acetylthiobutanyl CoA + H2O => 3 Hydroxy 4 acetylthiobutanoic acid + Coenzyme A + H+ in the cytosol. 3 Hydroxy 4 Acetylthiobutanoyl CoA Hydrolase, encoded by PP_4762.
- 3 Hydroxyhexadecanoic acid + ATP C10H12N5O13P3 + Coenzyme A => 3 Hydroxyhexadecanoyl CoA + AMP C10H12N5O7P + Diphosphate in the cytosol. R 3 Hydroxyacid Acyl CoA Synthetase  C160, encoded by PP_0763 or PP_4549 or PP_4550.
- 3 Hydroxyhexadecanoyl CoA <=> H2O + Trans-Hexadec-2-enoyl-CoA in the cytosol. 3 hydroxyacyl Coa dehydratase   3R  3 hydroxyhexadecanoyl CoA, encoded by PP_4817.
- 3 Hydroxyhexadecanoyl CoA + H2O => 3 Hydroxyhexadecanoic acid + Coenzyme A + H+ in the cytosol. R hydroxy acyl CoA thioesterase  C160, encoded by PP_4762.